Path2Models BMID000000142293: Glycerolipid metabolism
Organism: Streptococcus pneumoniae gamPNI0373
11 reactions and 9 genes.
The model assigns no subsystems; reactions are grouped by the KEGG pathway of their KEGG reaction, so a group may be only a fragment of its pathway. Arrows are two-way because the pipeline did not curate directions.

1. ATP:(R)-glycerate 3-phosphotransferase (MNXR2756_i), EC 2.7.1.31
   H(+) + 3-phospho-D-glycerate + ADP ⇌ D-glycerate + ATP  (intracellular)
   Genes: HMPREF1038_01052

2. UDPglucose:1,2-diacylglycerol 3-D-glucosyltransferase (MNXR57071_i), EC 2.4.1.157
   H(+) + UDP + 3-D-Glucosyl-1,2-diacylglycerol ⇌ UDP-D-glucose(2-) + 1,2-diacyl-sn-glycerol  (intracellular)
   Genes: HMPREF1038_01104

3. ATP:1,2-diacylglycerol 3-phosphotransferase (MNXR1417_i), EC 2.7.1.107
   H(+) + a 1,2-diacylglycerol-3-phosphate + ADP ⇌ ATP + 1,2-diacyl-sn-glycerol  (intracellular)
   Genes: HMPREF1038_00988

4. 1,2-diacyl-sn-glycerol 3-phosphate phosphohydrolase (MNXR4097_i), EC 3.1.3.4, 3.1.3.81
   1,2-diacyl-sn-glycerol + phosphate ⇌ a 1,2-diacylglycerol-3-phosphate + H2O  (intracellular)
   Genes: HMPREF1038_00988

5. acyl-CoA:1-acyl-sn-glycerol-3-phosphate 2-O-acyltransferase (MNXR7806_i), EC 2.3.1.51
   a 1,2-diacylglycerol-3-phosphate + CoA ⇌ 1-acyl-sn-glycerol 3-phosphate + acyl-CoA  (intracellular)
   Genes: HMPREF1038_01610

6. acyl-CoA:sn-glycerol-3-phosphate 1-O-acyltransferase (MNXR6027_i), EC 2.3.1.15
   CoA + 1-acyl-sn-glycerol 3-phosphate ⇌ acyl-CoA + sn-glycerol 3-phosphate(2-)  (intracellular)
   Genes: HMPREF1038_00102 or HMPREF1038_00863

7. ATP:glycerol 3-phosphotransferase (MNXR2771_i), EC 2.7.1.30
   H(+) + sn-glycerol 3-phosphate(2-) + ADP ⇌ ATP + alditol  (intracellular)
   Genes: HMPREF1038_02193

8. glycerol:NAD+ 2-oxidoreductase (MNXR2755_i), EC 1.1.1.1, 1.1.1.14, 1.1.1.287, 1.1.1.6, 1.1.99.22
   H(+) + NADH(2-) + glycerone ⇌ NAD(+) + alditol  (intracellular)
   Genes: HMPREF1038_00311

9. glycerol:NADP+ 2-oxidoreductase (glycerone-forming) (MNXR6857_i), EC 1.1.1.-, 1.1.1.156
   H(+) + glycerone + NADPH ⇌ NADP(+) + alditol  (intracellular)
   Genes: HMPREF1038_00311

10. sn-glycerol-3-phosphate phosphohydrolase (MNXR2452_i), EC 3.1.3.21
   H2O + sn-glycerol 3-phosphate(2-) ⇌ alditol + phosphate  (intracellular)
   Genes: HMPREF1038_02193

11. Digalactosyl-diacylglycerol galactohydrolase (MNXR36039_i), EC 3.2.1.22
   3-[alpha-D-galactosyl-(1->6)-beta-D-galactosyl]-1,2-diacyl-sn-glycerol + H2O ⇌ D-galactopyranose + 1,2-diacyl-3-beta-D-galactosyl-sn-glycerol  (intracellular)
   Genes: HMPREF1038_01870

Genes: HMPREF1038_01052, HMPREF1038_01104, HMPREF1038_01610, HMPREF1038_00102, HMPREF1038_00863, HMPREF1038_02193, HMPREF1038_00311, HMPREF1038_01870, HMPREF1038_00988